Butanoate metabolism in Candidatus Carsonella ruddii HT isolate Thao2000
Subsystem of Path2Models BMID000000142723, a genome-scale metabolic model of Candidatus Carsonella ruddii HT isolate Thao2000. It holds 3 reactions and 2 genes.
The model assigns no subsystems; reactions are grouped by the KEGG pathway of their KEGG reaction, so a group may be only a fragment of its pathway. Arrows are two-way because the pipeline did not curate directions.

- H(+) + CO(2) + reduced ferredoxin + acetyl-CoA(4-) <=> CoA + oxidized ferredoxin + pyruvate in the intracellular. pyruvate:ferredoxin 2-oxidoreductase (CoA-acetylating) (EC 1.2.7.-, 1.2.7.1), encoded by A355_0123.
- H(+) + 2 pyruvate <=> CO(2) + 2-acetyllactate in the intracellular. pyruvate:pyruvate acetaldehydetransferase (decarboxylating) (EC 2.2.1.6, 4.1.3.18), encoded by A355_0155.
- CoA + pyruvate <=> acetyl-CoA(4-) + formate in the intracellular. Acetyl-CoA:formate C-acetyltransferase (EC 1.97.1.4, 2.3.1.54), encoded by A355_0123.